Ubiquinone Biosynthesis in Saccharomyces cerevisiae S288C
Subsystem of Results_151012_ethanol_0.25_iMM904_NADcorrected_1127_FTHFLm_YPEtoh_g_m_n_c (tlawrence3/Tasmanian-Devil), a genome-scale metabolic model of Saccharomyces cerevisiae S288C. It holds 5 reactions.
The model file names no subsystems; reactions are grouped by the subsystem or pathway that their identifiers have in BiGG, VMH, KEGG or MetaCyc, so a group may be only a fragment of its pathway.

reaction | equation | compartment | EC | gene rule | PMID
R_34HPLFM: 3  4 hydroxyphenyl  lactate formation | 3 4 Hydroxyphenyl pyruvate -> 3 4 Hydroxyphenyl lactate | mitochondrion | 1.1.1.222, 1.1.1.237 | - | -
R_T4HCINNMFM: 4 hydroxycinnamate formation | 3 4 Hydroxyphenyl lactate -> trans 4 Hydroxycinnamate | mitochondrion | 4.2.1.- | - | -
R_COUCOAFm: P coumaroyl CoA formation | trans 4 Hydroxycinnamate + Coenzyme_A -> p coumaroyl CoA | mitochondrion | 6.2.1.12 | - | -
R_4HBZCOAFm: 4 hydroxybenzoyl CoA formation | Coenzyme_A + p coumaroyl CoA -> 4 hydroxybenoyl CoA + Acetyl_CoA | mitochondrion | - | - | -
R_4HBZFm: 4 hydroxybenzoate formation | 4 hydroxybenoyl CoA -> 4_Hydroxybenzoate + Coenzyme_A | mitochondrion | 3.1.2.23 | - | -